Glycerophospholipid metabolism in Clostridiaceae nov ERR2221383 (part 2 of 2)
Subsystem of AGORA2 Clostridiaceae nov ERR2221383, a genome-scale metabolic model of Clostridiaceae nov ERR2221383, version 2.01. It holds 142 reactions and 23 genes.

77. anteisopentadecanoyl-glycerol-3-phosphate O-acyltransferase (G3PATAI15), EC 2.3.1.15
   fa4coa,Anteiso-C15:0 CoA Anteisopentadecanoyl-CoA + Glycerol 3-phosphate + H+ => 1-anteisopentadecanoyl-sn-glycerol 3-phosphate (12-methyl-tetradecanoyl, anteiso-C15) + CoA  (cytosol)
   Genes: unknown gene and ERR2221383.contigs.RAST.CDS.2066

78. anteisopentadecanoyl-1-acylglycerol-3-phosphate O-acyltransferase (ACOAAGPATAI15), EC 2.3.1.51
   1-anteisopentadecanoyl-sn-glycerol 3-phosphate (12-methyl-tetradecanoyl, anteiso-C15) + fa4coa,Anteiso-C15:0 CoA Anteisopentadecanoyl-CoA => CoA + H+ + 1,2-dianteisopentadecanoyl-sn-glycerol 3-phosphate (12-methyl-tetradecanoyl, anteiso-C15)  (cytosol)
   Genes: ERR2221383.contigs.RAST.CDS.66 or ERR2221383.contigs.RAST.CDS.3129

79. anteisopentadecanoyl-phosphatidate cytidylyltransferase (DASYNAI15), EC 2.7.7.41
   CTP + H+ + 1,2-dianteisopentadecanoyl-sn-glycerol 3-phosphate (12-methyl-tetradecanoyl, anteiso-C15) => CDP-1,2-dianteisopentadecanoylglycerol (12-methyl-tetradecanoyl, anteiso-C15) + Diphosphate  (cytosol)
   Genes: ERR2221383.contigs.RAST.CDS.2037

80. anteisopentadecanoyl-CDPdiacylglycerolsn-glycerol-3-phosphate 3-phosphatidyltransferase (PGSAAI15), EC 2.7.8.5
   CDP-1,2-dianteisopentadecanoylglycerol (12-methyl-tetradecanoyl, anteiso-C15) + Glycerol 3-phosphate => CMP + H+ + Phosphatidylglycerophosphate (12-methyl-tetradecanoyl, anteiso-C15)  (cytosol)
   Genes: ERR2221383.contigs.RAST.CDS.878

81. anteisopentadecanoyl-Phosphatidylglycerophosphate phosphohydrolase (PGPPAI15), EC 3.1.3.27
   H2O + Phosphatidylglycerophosphate (12-methyl-tetradecanoyl, anteiso-C15) => Phosphatidylglycerol (12-methyl-tetradecanoyl, anteiso-C15) + phosphate  (cytosol)
   Genes: ERR2221383.contigs.RAST.CDS.1196

82. anteisopentadecanoyl-CDPdiacylglycerol-serine O-phosphatidyltransferase (PSSAAI15), EC 2.7.8.8
   CDP-1,2-dianteisopentadecanoylglycerol (12-methyl-tetradecanoyl, anteiso-C15) + L-serine => CMP + H+ + Phosphatidylserine (12-methyl-tetradecanoyl, anteiso-C15)  (cytosol)
   Genes: ERR2221383.contigs.RAST.CDS.3117

83. anteisopentadecanoyl-phosphatidylserine decarboxylase (PSDAI15), EC 4.1.1.65
   H+ + Phosphatidylserine (12-methyl-tetradecanoyl, anteiso-C15) => CO2 + Phosphatidylethanolamine (12-methyl-tetradecanoyl, anteiso-C15)  (cytosol)
   Genes: ERR2221383.contigs.RAST.CDS.534 or ERR2221383.contigs.RAST.CDS.1621 or ERR2221383.contigs.RAST.CDS.841

84. anteisoheptadecanoyl-glycerol-3-phosphate O-acyltransferase (G3PATAI17), EC 2.3.1.15
   fa12coa,Anteiso-C17:0 CoA Anteisoheptadecanoyl-CoA + Glycerol 3-phosphate => 1-anteisoheptadecanoyl-sn-glycerol 3-phosphate (14-methyl-hexadecanoyl, anteiso-C17) + CoA  (cytosol)
   Genes: ERR2221383.contigs.RAST.CDS.2066 and unknown gene

85. anteisoheptadecanoyl-1-acylglycerol-3-phosphate O-acyltransferase (ACOAAGPATAI17), EC 2.3.1.51
   1-anteisoheptadecanoyl-sn-glycerol 3-phosphate (14-methyl-hexadecanoyl, anteiso-C17) + fa12coa,Anteiso-C17:0 CoA Anteisoheptadecanoyl-CoA => CoA + 1,2-dianteisoheptadecanoyl-sn-glycerol 3-phosphate (14-methyl-hexadecanoyl, anteiso-C17)  (cytosol)
   Genes: ERR2221383.contigs.RAST.CDS.66 or ERR2221383.contigs.RAST.CDS.3129

86. anteisoheptadecanoyl-phosphatidate cytidylyltransferase (DASYNAI17), EC 2.7.7.41
   CTP + H+ + 1,2-dianteisoheptadecanoyl-sn-glycerol 3-phosphate (14-methyl-hexadecanoyl, anteiso-C17) => CDP-1,2-dianteisoheptadecanoylglycerol (14-methyl-hexadecanoyl, anteiso-C17) + Diphosphate  (cytosol)
   Genes: ERR2221383.contigs.RAST.CDS.2037

87. anteisoheptadecanoyl-CDPdiacylglycerolsn-glycerol-3-phosphate 3-phosphatidyltransferase (PGSAAI17), EC 2.7.8.5
   CDP-1,2-dianteisoheptadecanoylglycerol (14-methyl-hexadecanoyl, anteiso-C17) + Glycerol 3-phosphate => CMP + H+ + Phosphatidylglycerophosphate (14-methyl-hexadecanoyl, anteiso-C17)  (cytosol)
   Genes: ERR2221383.contigs.RAST.CDS.878

88. anteisoheptadecanoyl-Phosphatidylglycerophosphate phosphohydrolase (PGPPAI17), EC 3.1.3.27
   H2O + Phosphatidylglycerophosphate (14-methyl-hexadecanoyl, anteiso-C17) => Phosphatidylglycerol (14-methyl-hexadecanoyl, anteiso-C17) + phosphate  (cytosol)
   Genes: ERR2221383.contigs.RAST.CDS.1196

89. anteisoheptadecanoyl-CDPdiacylglycerol-serine O-phosphatidyltransferase (PSSAAI17), EC 2.7.8.8
   CDP-1,2-dianteisoheptadecanoylglycerol (14-methyl-hexadecanoyl, anteiso-C17) + L-serine => CMP + H+ + Phosphatidylserine (14-methyl-hexadecanoyl, anteiso-C17)  (cytosol)
   Genes: ERR2221383.contigs.RAST.CDS.3117

90. anteisoheptadecanoyl-phosphatidylserine decarboxylase (PSDAI17), EC 4.1.1.65
   H+ + Phosphatidylserine (14-methyl-hexadecanoyl, anteiso-C17) => CO2 + Phosphatidylethanolamine (14-methyl-hexadecanoyl, anteiso-C17)  (cytosol)
   Genes: ERR2221383.contigs.RAST.CDS.1621 or ERR2221383.contigs.RAST.CDS.534 or ERR2221383.contigs.RAST.CDS.841

91. isotetradecanoyl-glycerol-3-phosphate O-acyltransferase (G3PATI14), EC 2.3.1.15
   Glycerol 3-phosphate + H+ + fa1coa,Iso-C14:0 CoA Isotetradecanoyl-CoA => 1-isotetradecanoyl-sn-glycerol 3-phosphate (12-methyl-tridecanoyl, iso-C14) + CoA  (cytosol)
   Genes: ERR2221383.contigs.RAST.CDS.2066 and unknown gene

92. isotetradecanoyl-1-acylglycerol-3-phosphate O-acyltransferase (ACOAAGPATI14), EC 2.3.1.51
   1-isotetradecanoyl-sn-glycerol 3-phosphate (12-methyl-tridecanoyl, iso-C14) + fa1coa,Iso-C14:0 CoA Isotetradecanoyl-CoA => CoA + H+ + 1,2-diisotetradecanoyl-sn-glycerol 3-phosphate (12-methyl-tridecanoyl, iso-C14)  (cytosol)
   Genes: ERR2221383.contigs.RAST.CDS.3129 or ERR2221383.contigs.RAST.CDS.66

93. isotetradecanoyl-phosphatidate cytidylyltransferase (DASYNI14), EC 2.7.7.41
   CTP + H+ + 1,2-diisotetradecanoyl-sn-glycerol 3-phosphate (12-methyl-tridecanoyl, iso-C14) => CDP-1,2-diisotetradecanoylglycerol (12-methyl-tridecanoyl, iso-C14) + Diphosphate  (cytosol)
   Genes: ERR2221383.contigs.RAST.CDS.2037

94. isotetradecanoyl-CDPdiacylglycerolsn-glycerol-3-phosphate 3-phosphatidyltransferase (PGSAI14), EC 2.7.8.5
   CDP-1,2-diisotetradecanoylglycerol (12-methyl-tridecanoyl, iso-C14) + Glycerol 3-phosphate => CMP + H+ + Phosphatidylglycerophosphate (12-methyltridecanoyl, iso-C14)  (cytosol)
   Genes: ERR2221383.contigs.RAST.CDS.878

95. isotetradecanoyl-Phosphatidylglycerophosphate phosphohydrolase (PGPPI14), EC 3.1.3.27
   H2O + Phosphatidylglycerophosphate (12-methyltridecanoyl, iso-C14) => Phosphatidylglycerol (12-methyltridecanoyl, iso-C14) + phosphate  (cytosol)
   Genes: ERR2221383.contigs.RAST.CDS.1196

96. isotetradecanoyl-CDPdiacylglycerol-serine O-phosphatidyltransferase (PSSAI14), EC 2.7.8.8
   CDP-1,2-diisotetradecanoylglycerol (12-methyl-tridecanoyl, iso-C14) + L-serine => CMP + H+ + Phosphatidylserine (12-methyl-tridecanoyl, iso-C14)  (cytosol)
   Genes: ERR2221383.contigs.RAST.CDS.3117

97. isotetradecanoyl-phosphatidylserine decarboxylase (PSDI14), EC 4.1.1.65
   H+ + Phosphatidylserine (12-methyl-tridecanoyl, iso-C14) => CO2 + Phosphatidylethanolamine (12-methyl-tridecanoyl, iso-C14)  (cytosol)
   Genes: ERR2221383.contigs.RAST.CDS.841 or ERR2221383.contigs.RAST.CDS.1621 or ERR2221383.contigs.RAST.CDS.534

98. isopentadecanoyl-glycerol-3-phosphate O-acyltransferase (G3PATI15), EC 2.3.1.15
   Glycerol 3-phosphate + H+ + fa3coa,Iso-C15:0 CoA Isopentadecanoyl-CoA => 1-isopentadecanoyl-sn-glycerol 3-phosphate (13-methyl-tetradecanoyl, iso-C15) + CoA  (cytosol)
   Genes: ERR2221383.contigs.RAST.CDS.2066 and unknown gene

99. isopentadecanoyl-1-acylglycerol-3-phosphate O-acyltransferase (ACOAAGPATI15), EC 2.3.1.51
   1-isopentadecanoyl-sn-glycerol 3-phosphate (13-methyl-tetradecanoyl, iso-C15) + fa3coa,Iso-C15:0 CoA Isopentadecanoyl-CoA => CoA + H+ + 1,2-diisopentadecanoyl-sn-glycerol 3-phosphate (13-methyl-tetradecanoyl, iso-C15)  (cytosol)
   Genes: ERR2221383.contigs.RAST.CDS.3129 or ERR2221383.contigs.RAST.CDS.66

100. isopentadecanoyl-phosphatidate cytidylyltransferase (DASYNI15), EC 2.7.7.41
   CTP + H+ + 1,2-diisopentadecanoyl-sn-glycerol 3-phosphate (13-methyl-tetradecanoyl, iso-C15) => CDP-1,2-diisopentadecanoylglycerol (13-methyl-tetradecanoyl, iso-C15) + Diphosphate  (cytosol)
   Genes: ERR2221383.contigs.RAST.CDS.2037

101. isopentadecanoyl-CDPdiacylglycerolsn-glycerol-3-phosphate 3-phosphatidyltransferase (PGSAI15), EC 2.7.8.5
   CDP-1,2-diisopentadecanoylglycerol (13-methyl-tetradecanoyl, iso-C15) + Glycerol 3-phosphate => CMP + H+ + Phosphatidylglycerophosphate (13-methyltetradecanoyl, iso-C15)  (cytosol)
   Genes: ERR2221383.contigs.RAST.CDS.878

102. isopentadecanoyl-Phosphatidylglycerophosphate phosphohydrolase (PGPPI15), EC 3.1.3.27
   H2O + Phosphatidylglycerophosphate (13-methyltetradecanoyl, iso-C15) => Phosphatidylglycerol (13-methyltetradecanoyl, iso-C15) + phosphate  (cytosol)
   Genes: ERR2221383.contigs.RAST.CDS.1196

103. isopentadecanoyl-CDPdiacylglycerol-serine O-phosphatidyltransferase (PSSAI15), EC 2.7.8.8
   CDP-1,2-diisopentadecanoylglycerol (13-methyl-tetradecanoyl, iso-C15) + L-serine => CMP + H+ + Phosphatidylserine (13-methyl-tetradecanoyl, iso-C15)  (cytosol)
   Genes: ERR2221383.contigs.RAST.CDS.3117

104. isopentadecanoyl-phosphatidylserine decarboxylase (PSDI15), EC 4.1.1.65
   H+ + Phosphatidylserine (13-methyl-tetradecanoyl, iso-C15) => CO2 + Phosphatidylethanolamine (13-methyl-tetradecanoyl, iso-C15)  (cytosol)
   Genes: ERR2221383.contigs.RAST.CDS.534 or ERR2221383.contigs.RAST.CDS.1621 or ERR2221383.contigs.RAST.CDS.841

105. isohexadecanoyl-glycerol-3-phosphate O-acyltransferase (G3PATI16), EC 2.3.1.15
   Glycerol 3-phosphate + H+ + fa6coa,Iso-C16:0 CoA Isohexadecanoyl-CoA => 1-isohexadecanoyl-sn-glycerol 3-phosphate (14-methyl-pentadecanoyl, iso-C16) + CoA  (cytosol)
   Genes: unknown gene and ERR2221383.contigs.RAST.CDS.2066

106. isohexadecanoyl-1-acylglycerol-3-phosphate O-acyltransferase (ACOAAGPATI16), EC 2.3.1.51
   1-isohexadecanoyl-sn-glycerol 3-phosphate (14-methyl-pentadecanoyl, iso-C16) + fa6coa,Iso-C16:0 CoA Isohexadecanoyl-CoA => CoA + H+ + 1,2-diisohexadecanoyl-sn-glycerol 3-phosphate (14-methyl-pentadecanoyl, iso-C16)  (cytosol)
   Genes: ERR2221383.contigs.RAST.CDS.3129 or ERR2221383.contigs.RAST.CDS.66

107. isohexadecanoyl-phosphatidate cytidylyltransferase (DASYNI16), EC 2.7.7.41
   CTP + H+ + 1,2-diisohexadecanoyl-sn-glycerol 3-phosphate (14-methyl-pentadecanoyl, iso-C16) => CDP-1,2-diisohexadecanoylglycerol (14-methyl-pentadecanoyl, iso-C16) + Diphosphate  (cytosol)
   Genes: ERR2221383.contigs.RAST.CDS.2037

108. isohexadecanoyl-CDPdiacylglycerolsn-glycerol-3-phosphate 3-phosphatidyltransferase (PGSAI16), EC 2.7.8.5
   CDP-1,2-diisohexadecanoylglycerol (14-methyl-pentadecanoyl, iso-C16) + Glycerol 3-phosphate => CMP + H+ + Phosphatidylglycerophosphate (14-methylpentadecanoyl, iso-C16)  (cytosol)
   Genes: ERR2221383.contigs.RAST.CDS.878

109. isohexadecanoyl-Phosphatidylglycerophosphate phosphohydrolase (PGPPI16), EC 3.1.3.27
   H2O + Phosphatidylglycerophosphate (14-methylpentadecanoyl, iso-C16) => Phosphatidylglycerol (14-methylpentadecanoyl, iso-C16) + phosphate  (cytosol)
   Genes: ERR2221383.contigs.RAST.CDS.1196

110. isohexadecanoyl-CDPdiacylglycerol-serine O-phosphatidyltransferase (PSSAI16), EC 2.7.8.8
   CDP-1,2-diisohexadecanoylglycerol (14-methyl-pentadecanoyl, iso-C16) + L-serine => CMP + H+ + Phosphatidylserine (14-methyl-pentadecanoyl, iso-C16)  (cytosol)
   Genes: ERR2221383.contigs.RAST.CDS.3117

111. isohexadecanoyl-phosphatidylserine decarboxylase (PSDI16), EC 4.1.1.65
   H+ + Phosphatidylserine (14-methyl-pentadecanoyl, iso-C16) => CO2 + Phosphatidylethanolamine (14-methyl-pentadecanoyl, iso-C16)  (cytosol)
   Genes: ERR2221383.contigs.RAST.CDS.534 or ERR2221383.contigs.RAST.CDS.1621 or ERR2221383.contigs.RAST.CDS.841

112. isoheptadecanoyl-glycerol-3-phosphate O-acyltransferase (G3PATI17), EC 2.3.1.15
   Glycerol 3-phosphate + fa11coa, Iso-C17:0 CoA Isoheptadecanoyl-CoA => 1-isoheptadecanoyl-sn-glycerol 3-phosphate (15-methyl-hexadecanoyl, iso-C17) + CoA  (cytosol)
   Genes: ERR2221383.contigs.RAST.CDS.2066 and unknown gene

113. isoheptadecanoyl-1-acylglycerol-3-phosphate O-acyltransferase (ACOAAGPATI17), EC 2.3.1.51
   1-isoheptadecanoyl-sn-glycerol 3-phosphate (15-methyl-hexadecanoyl, iso-C17) + fa11coa, Iso-C17:0 CoA Isoheptadecanoyl-CoA => CoA + 1,2-diisoheptadecanoyl-sn-glycerol 3-phosphate (15-methyl-hexadecanoyl, iso-C17)  (cytosol)
   Genes: ERR2221383.contigs.RAST.CDS.3129 or ERR2221383.contigs.RAST.CDS.66

114. isoheptadecanoyl-phosphatidate cytidylyltransferase (DASYNI17), EC 2.7.7.41
   CTP + H+ + 1,2-diisoheptadecanoyl-sn-glycerol 3-phosphate (15-methyl-hexadecanoyl, iso-C17) => CDP-1,2-diisoheptadecanoylglycerol (15-methyl-hexadecanoyl, iso-C17) + Diphosphate  (cytosol)
   Genes: ERR2221383.contigs.RAST.CDS.2037

115. isoheptadecanoyl-CDPdiacylglycerolsn-glycerol-3-phosphate 3-phosphatidyltransferase (PGSAI17), EC 2.7.8.5
   CDP-1,2-diisoheptadecanoylglycerol (15-methyl-hexadecanoyl, iso-C17) + Glycerol 3-phosphate => CMP + H+ + Phosphatidylglycerophosphate (15-methyl-hexadecanoyl, iso-C17)  (cytosol)
   Genes: ERR2221383.contigs.RAST.CDS.878

116. isoheptadecanoyl-Phosphatidylglycerophosphate phosphohydrolase (PGPPI17), EC 3.1.3.27
   H2O + Phosphatidylglycerophosphate (15-methyl-hexadecanoyl, iso-C17) => Phosphatidylglycerol (15-methyl-hexadecanoyl, iso-C17) + phosphate  (cytosol)
   Genes: ERR2221383.contigs.RAST.CDS.1196

117. isoheptadecanoyl-CDPdiacylglycerol-serine O-phosphatidyltransferase (PSSAI17), EC 2.7.8.8
   CDP-1,2-diisoheptadecanoylglycerol (15-methyl-hexadecanoyl, iso-C17) + L-serine => CMP + H+ + Phosphatidylserine (15-methyl-hexadecanoyl, iso-C17)  (cytosol)
   Genes: ERR2221383.contigs.RAST.CDS.3117

118. isoheptadecanoyl-phosphatidylserine decarboxylase (PSDI17), EC 4.1.1.65
   H+ + Phosphatidylserine (15-methyl-hexadecanoyl, iso-C17) => CO2 + Phosphatidylethanolamine (15-methyl-hexadecanoyl, iso-C17)  (cytosol)
   Genes: ERR2221383.contigs.RAST.CDS.1621 or ERR2221383.contigs.RAST.CDS.534 or ERR2221383.contigs.RAST.CDS.841

119. glycerol-3-phosphate cytidylyltransferase (G3PCT), EC 2.7.7.39
   CTP + Glycerol 3-phosphate + H+ => CDPglycerol + Diphosphate  (cytosol)

120. Glycerol-3-Phosphate Dehydrogenase (NAD) (G3PD1), EC 1.1.1.94
   Glycerol 3-phosphate + NAD+ <=> Dihydroxyacetone phosphate + H+ + NADH  (cytosol)
   Genes: ERR2221383.contigs.RAST.CDS.2098

121. glycerol-3-phosphate dehydrogenase (NADP) (G3PD2), EC 1.1.1.94
   Glycerol 3-phosphate + NADP+ => Dihydroxyacetone phosphate + H+ + NADPH  (cytosol)
   Genes: ERR2221383.contigs.RAST.CDS.2098

122. Phosphatidylserine syntase (n-C14:0) (PSSA140), EC 2.7.8.8
   CDP-1,2-ditetradecanoylglycerol + L-serine => CMP + H+ + phosphatidylserine (ditetradecanoyl, n-C14:0)  (cytosol)
   Genes: ERR2221383.contigs.RAST.CDS.3117

123. Phosphatidylserine decarboxylase (n-C14:0) (PSD140), EC 4.1.1.65
   H+ + phosphatidylserine (ditetradecanoyl, n-C14:0) => CO2 + phosphatidylethanolamine (ditetradecanoyl, n-C14:0)  (cytosol)
   Genes: ERR2221383.contigs.RAST.CDS.534 or ERR2221383.contigs.RAST.CDS.1621 or ERR2221383.contigs.RAST.CDS.841

124. anteisopentadecanoyl-UDP-glucosyltransferase (monoglucosyl) (AIPDUDPMG)
   1,2-Dianteisopentadecanoyl-sn-glycerol + UDPglucose <=> H+ + Monoglucosyl-1,2 dianteisopentadecanoylglycerol + UDP  (cytosol)
   Genes: ERR2221383.contigs.RAST.CDS.3039

125. anteisopentadecanoyl-UDP-glucosyltransferase (diglucosyl) (AIPDUDPG)
   Monoglucosyl-1,2 dianteisopentadecanoylglycerol + UDPglucose <=> Diglucosyl-1,2 dianteisopentadecanoylglycerol + H+ + UDP  (cytosol)
   Genes: ERR2221383.contigs.RAST.CDS.3039

126. apolipoprotein N acyl transferase (APAT), EC 2.3.1.-
   Acetyl-CoA + H2O + 2,3,4,5-Tetrahydrodipicolinate <=> N Acetyl L 2 amino 6 oxopimelate + CoA  (cytosol)
   Genes: ERR2221383.contigs.RAST.CDS.1349

127. diacylglycerol kinase (n-C12:0) (DAGK120), EC 2.7.1.107
   1,2-Diacyl-sn-glycerol (didodecanoyl, n-C12:0) + ATP => ADP + H+ + 1,2-didodecanoyl-sn-glycerol 3-phosphate  (cytosol)
   Genes: ERR2221383.contigs.RAST.CDS.1551

128. diacylglycerol kinase (n-C14:0) (DAGK140), EC 2.7.1.107
   1,2-Diacyl-sn-glycerol (ditetradecanoyl, n-C14:0) + ATP => ADP + H+ + 1,2-ditetradecanoyl-sn-glycerol 3-phosphate  (cytosol)
   Genes: ERR2221383.contigs.RAST.CDS.1551

129. diacylglycerol kinase (n-C14:1) (DAGK141), EC 2.7.1.107
   1,2-Diacyl-sn-glycerol (ditetradec-7-enoyl, n-C14:1) + ATP => ADP + H+ + 1,2-ditetradec-7-enoyl-sn-glycerol 3-phosphate  (cytosol)
   Genes: ERR2221383.contigs.RAST.CDS.1551

130. diacylglycerol kinase (n-C16:0) (DAGK160), EC 2.7.1.107
   1,2-Diacyl-sn-glycerol (dihexadecanoyl, n-C16:0) + ATP => ADP + H+ + 1,2-dihexadecanoyl-sn-glycerol 3-phosphate  (cytosol)
   Genes: ERR2221383.contigs.RAST.CDS.1551

131. diacylglycerol kinase (n-C16:1) (DAGK161), EC 2.7.1.107
   1,2-Diacyl-sn-glycerol (dihexadec-9-enoyl, n-C16:1) + ATP => ADP + H+ + 1,2-dihexadec-9-enoyl-sn-glycerol 3-phosphate  (cytosol)
   Genes: ERR2221383.contigs.RAST.CDS.1551

132. diacylglycerol kinase (n-C18:0) (DAGK180), EC 2.7.1.107
   1,2-Diacyl-sn-glycerol (dioctadecanoyl, n-C18:0) + ATP => ADP + H+ + 1,2-dioctadecanoyl-sn-glycerol 3-phosphate  (cytosol)
   Genes: ERR2221383.contigs.RAST.CDS.1551

133. diacylglycerol kinase (n-C18:1) (DAGK181), EC 2.7.1.107
   1,2-Diacyl-sn-glycerol (dioctadec-11-enoyl, n-C18:1) + ATP => ADP + H+ + 1,2-dioctadec-11-enoyl-sn-glycerol 3-phosphate  (cytosol)
   Genes: ERR2221383.contigs.RAST.CDS.1551

134. Glycerophosphodiester Phosphodiesterase (Glycerophosphocholine) (GPDDA1), EC 3.1.4.2, 3.1.4.46
   sn-Glycero-3-phosphocholine + H2O => Choline + Glycerol 3-phosphate + H+  (cytosol)
   Genes: ERR2221383.contigs.RAST.CDS.3156 or ERR2221383.contigs.RAST.CDS.2435

135. Glycerophosphodiester phosphodiesterase (Glycerophosphoethanolamine) (GPDDA2), EC 3.1.4.46
   sn-Glycero-3-phosphoethanolamine + H2O => Ethanolamine + Glycerol 3-phosphate + H+  (cytosol)
   Genes: ERR2221383.contigs.RAST.CDS.3156 or ERR2221383.contigs.RAST.CDS.2435

136. Glycerophosphodiester phosphodiesterase (Glycerophosphoglycerol) (GPDDA4), EC 3.1.4.46
   Glycerophosphoglycerol + H2O => Glycerol 3-phosphate + Glycerol + H+  (cytosol)
   Genes: ERR2221383.contigs.RAST.CDS.3156 or ERR2221383.contigs.RAST.CDS.2435

137. anteisoheptadecanoyl-Diacylglycerol kinase (IAHDGK), EC 2.7.1.107
   1,2-Dianteisoheptadecanoyl-sn-glycerol + ATP => ADP + H+ + 1,2-dianteisoheptadecanoyl-sn-glycerol 3-phosphate (14-methyl-hexadecanoyl, anteiso-C17)  (cytosol)
   Genes: ERR2221383.contigs.RAST.CDS.1551

138. anteisopentadecanoyl-Diacylglycerol kinase (IAPDGK), EC 2.7.1.107
   1,2-Dianteisopentadecanoyl-sn-glycerol + ATP => ADP + H+ + 1,2-dianteisopentadecanoyl-sn-glycerol 3-phosphate (12-methyl-tetradecanoyl, anteiso-C15)  (cytosol)
   Genes: ERR2221383.contigs.RAST.CDS.1551

139. isoheptadecanoyl-Diacylglycerol kinase (IHDGK), EC 2.7.1.107
   1,2-Diisoheptadecanoyl-sn-glycerol + ATP => ADP + H+ + 1,2-diisoheptadecanoyl-sn-glycerol 3-phosphate (15-methyl-hexadecanoyl, iso-C17)  (cytosol)
   Genes: ERR2221383.contigs.RAST.CDS.1551

140. isohexadecanoyl-Diacylglycerol kinase (IHXDGK), EC 2.7.1.107
   1,2-Diisohexadecanoyl-sn-glycerol + ATP => ADP + H+ + 1,2-diisohexadecanoyl-sn-glycerol 3-phosphate (14-methyl-pentadecanoyl, iso-C16)  (cytosol)
   Genes: ERR2221383.contigs.RAST.CDS.1551

141. isopentadecanoyl-Diacylglycerol kinase (IPDGK), EC 2.7.1.107
   1,2-Diisopentadecanoyl-sn-glycerol + ATP => ADP + H+ + 1,2-diisopentadecanoyl-sn-glycerol 3-phosphate (13-methyl-tetradecanoyl, iso-C15)  (cytosol)
   Genes: ERR2221383.contigs.RAST.CDS.1551

142. isotetradecanoyl-Diacylglycerol kinase (ITDGK), EC 2.7.1.107
   1,2-Diisotetradecanoyl-sn-glycerol + ATP => ADP + H+ + 1,2-diisotetradecanoyl-sn-glycerol 3-phosphate (12-methyl-tridecanoyl, iso-C14)  (cytosol)
   Genes: ERR2221383.contigs.RAST.CDS.1551